A KEGG organism pathway
Organism: Amycolatopsis sp. BJA-103 (Prokaryotes > Bacteria > Actinomycetota > Amycolatopsis)
Genes are placed on KEGG's reference pathway by orthology. The organism may not use every step.

[Reaction sequence 1 (genes listed for only part of it)]
(1) Acetyl-CoA => Pyruvate. 2 Reduced ferredoxin + Acetyl-CoA + CO2 + 2 H+ <=> 2 Oxidized ferredoxin + Pyruvate + CoA (R01196, EC 1.2.7.11). Catalysed by 2-oxoglutarate/2-oxoacid ferredoxin oxidoreductase subunit alpha: BKN51_36935; 2-oxoglutarate/2-oxoacid ferredoxin oxidoreductase subunit beta: BKN51_36930.
(2) Pyruvate => Phosphoenolpyruvate. Reaction R00199 or R00206. No gene is listed for this step.
(3) Phosphoenolpyruvate => Oxaloacetate. Reaction R00345. No gene is listed for this step.
Alternative to steps 2-3: Pyruvate => Oxaloacetate. ATP + Pyruvate + HCO3- <=> ADP + Orthophosphate + Oxaloacetate (R00344, EC 6.4.1.1). Catalysed by pyruvate carboxylase: BKN51_24075.
(4) Oxaloacetate => (S)-Malate. (S)-Malate + NAD+ <=> Oxaloacetate + NADH + H+ (R00342, EC 1.1.1.37). Catalysed by malate dehydrogenase: BKN51_13360.
(5) (S)-Malate <=> Fumarate. (S)-Malate <=> Fumarate + H2O (R01082, EC 4.2.1.2). Catalysed by fumarate hydratase, class I: BKN51_05350; fumarate hydratase, class II: aspA (BKN51_27655).
(6) Fumarate <=> Succinate. Quinone + Succinate <=> Hydroquinone + Fumarate (R02164, EC 1.3.5.1). Catalysed by succinate dehydrogenase flavoprotein subunit: BKN51_04270, BKN51_38400; succinate dehydrogenase iron-sulfur subunit: BKN51_04275, BKN51_38395; succinate dehydrogenase cytochrome b subunit: BKN51_38410; succinate dehydrogenase membrane anchor subunit: BKN51_38405.
(7) Succinate => Succinyl-CoA. ATP + Succinate + CoA <=> ADP + Orthophosphate + Succinyl-CoA (R00405, EC 6.2.1.5). Catalysed by succinyl-CoA synthetase alpha subunit: BKN51_38100; succinyl-CoA synthetase beta subunit: BKN51_38095.
(8) Succinyl-CoA => 2-Oxoglutarate. 2 Reduced ferredoxin + Succinyl-CoA + CO2 + 2 H+ <=> 2 Oxidized ferredoxin + 2-Oxoglutarate + CoA (R01197, EC 1.2.7.11, 1.2.7.3). Catalysed by 2-oxoglutarate/2-oxoacid ferredoxin oxidoreductase subunit alpha: BKN51_36935; 2-oxoglutarate/2-oxoacid ferredoxin oxidoreductase subunit beta: BKN51_36930.
(9) 2-Oxoglutarate => Isocitrate. Isocitrate + NADP+ <=> 2-Oxoglutarate + CO2 + NADPH + H+ (R00267, EC 1.1.1.42). Catalysed by isocitrate dehydrogenase: BKN51_38290.
(10) Isocitrate => cis-Aconitate. Isocitrate <=> cis-Aconitate + H2O (R01900, EC 4.2.1.3). Catalysed by aconitate hydratase: acnA (BKN51_11295).
(11) cis-Aconitate => Citrate. Citrate <=> cis-Aconitate + H2O (R01325, EC 4.2.1.3). Catalysed by aconitate hydratase: acnA.
(12) Citrate => (3S)-Citryl-CoA. Reaction R01322. No gene is listed for this step.
(13) (3S)-Citryl-CoA => Oxaloacetate + Acetyl-CoA. Reaction R00354. No gene is listed for this step.

[Further reactions]
(S)-Methylmalonyl-CoA => (R)-Methylmalonyl-CoA. (R)-Methylmalonyl-CoA <=> (S)-Methylmalonyl-CoA (R02765, EC 5.1.99.1). Catalysed by methylmalonyl-CoA/ethylmalonyl-CoA epimerase: BKN51_25250.
(R)-Methylmalonyl-CoA <=> Succinyl-CoA (R00833, EC 5.4.99.2). Catalysed by methylmalonyl-CoA mutase: BKN51_38660, BKN51_38665.
L-Malyl-CoA <=> Acetyl-CoA + Glyoxylate (R00473, EC 4.1.3.24). Catalysed by malyl-CoA/(S)-citramalyl-CoA lyase: BKN51_34375.
Propanoyl-CoA => L-erythro-3-Methylmalyl-CoA. Propanoyl-CoA + Glyoxylate <=> L-erythro-3-Methylmalyl-CoA (R00934, EC 4.1.3.24). Catalysed by malyl-CoA/(S)-citramalyl-CoA lyase: BKN51_34375.
(3S)-Citramalyl-CoA <=> Acetyl-CoA + Pyruvate (R00237, EC 4.1.3.25). Catalysed by malyl-CoA/(S)-citramalyl-CoA lyase: BKN51_34375.
Acetoacetyl-CoA => Acetyl-CoA. 2 Acetyl-CoA <=> CoA + Acetoacetyl-CoA (R00238, EC 2.3.1.9). Catalysed by acetyl-CoA C-acetyltransferase: BKN51_01040, BKN51_05125, BKN51_05245, BKN51_05265, BKN51_25245, BKN51_26920, BKN51_27870, BKN51_33270.
10-Formyltetrahydrofolate => 5,10-Methenyltetrahydrofolate. 5,10-Methenyltetrahydrofolate + H2O <=> 10-Formyltetrahydrofolate + H+ (R01655, EC 3.5.4.9). Catalysed by methylenetetrahydrofolate dehydrogenase (NADP+) / methenyltetrahydrofolate cyclohydrolase: BKN51_13640; methenyltetrahydrofolate cyclohydrolase: BKN51_13635.
5,10-Methenyltetrahydrofolate => 5,10-Methylenetetrahydrofolate. 5,10-Methylenetetrahydrofolate + NADP+ <=> 5,10-Methenyltetrahydrofolate + NADPH (R01220, EC 1.5.1.5). Catalysed by methylenetetrahydrofolate dehydrogenase (NADP+) / methenyltetrahydrofolate cyclohydrolase: BKN51_13640.
5,10-Methylenetetrahydrofolate => 5-Methyltetrahydrofolate. 5-Methyltetrahydrofolate + NAD+ <=> 5,10-Methylenetetrahydrofolate + NADH + H+ (R07168, EC 1.5.1.54). Catalysed by methylenetetrahydrofolate reductase (NADH): BKN51_04160.
Acetate => Acetyl-CoA. ATP + Acetate + CoA <=> AMP + Diphosphate + Acetyl-CoA (R00235, EC 6.2.1.1). Catalysed by acetyl-CoA synthetase: BKN51_11060, BKN51_31300.

This pathway is Carbon fixation pathways in prokaryotes - Amycolatopsis sp. BJA-103.
KEGG pathway amyb00720
Class: Metabolism > Energy metabolism
